One subsystem of RA11 (SystemsBioinformatics/pub-data), a genome-scale metabolic model of Pseudomonas putida KT2440: 3 reactions and 4 genes.

1. ornithine aminotransferase;ornithine delta-aminotransferase;ornithine-delta-aminotransferase;ornithine delta-transaminase, EC 2.6.1.13
   2-oxoglutarate + L-ornithine ⇌ L-glutamate + L-glutamate-5-semialdehyde  (system)
   Genes: PP_0372 or PP_4481

2. glutamate 5-kinase;gamma-glutamyl kinase, EC 2.7.2.11
   ATP + L-glutamate → ADP + gamma-L-glutamyl 5-phosphate  (system)
   Genes: PP_0691

3. glutamate-5-semialdehyde dehydrogenase;gamma-glutamyl phosphate reductase, EC 1.2.1.41
   gamma-L-glutamyl 5-phosphate + NADPH + H+ → L-glutamate-5-semialdehyde + NADP+ + phosphate  (system)
   Genes: PP_4811

Genes: PP_0372, PP_4481, PP_4811, PP_0691

Subsystem: L-ornithine biosynthesis II